Pathway: Riboflavin metabolism - Salmonella enterica subsp. enterica serovar Enteritidis EC20090332
KEGG pathway senv00740
Organism: Salmonella enterica subsp. enterica serovar Enteritidis EC20090332 (Prokaryotes > Bacteria > Enterobacteria > Salmonella)
Projected from a reference pathway through KEGG orthologs, so not all of it need apply to this organism.
Class: Metabolism > Metabolism of cofactors and vitamins

[Riboflavin biosynthesis, plants and bacteria, GTP => riboflavin/FMN/FAD (module M00125, complete in this genome)]
(1) GTP => 2,5-Diamino-6-(5-phospho-D-ribosylamino)pyrimidin-4(3H)-one. GTP + 4 H2O <=> Formate + 2,5-Diamino-6-(5-phospho-D-ribosylamino)pyrimidin-4(3H)-one + 2 Orthophosphate (R00425, EC 3.5.4.25). Catalysed by GTP cyclohydrolase II: ribA (AU39_06815).
(2) 2,5-Diamino-6-(5-phospho-D-ribosylamino)pyrimidin-4(3H)-one => 5-Amino-6-(5'-phosphoribosylamino)uracil. 2,5-Diamino-6-(5-phospho-D-ribosylamino)pyrimidin-4(3H)-one + H2O <=> 5-Amino-6-(5'-phosphoribosylamino)uracil + Ammonia (R03459, EC 3.5.4.26). Catalysed by diaminohydroxyphosphoribosylaminopyrimidine deaminase / 5-amino-6-(5-phosphoribosylamino)uracil reductase: ribD (AU39_02030).
(3) 5-Amino-6-(5'-phosphoribosylamino)uracil => 5-Amino-6-(5'-phospho-D-ribitylamino)uracil. 5-Amino-6-(5'-phospho-D-ribitylamino)uracil + NADP+ <=> 5-Amino-6-(5'-phosphoribosylamino)uracil + NADPH + H+ (R03458, EC 1.1.1.193). Catalysed by diaminohydroxyphosphoribosylaminopyrimidine deaminase / 5-amino-6-(5-phosphoribosylamino)uracil reductase: ribD.
(4) 5-Amino-6-(5'-phospho-D-ribitylamino)uracil => 5-Amino-6-(1-D-ribitylamino)uracil. 5-Amino-6-(5'-phospho-D-ribitylamino)uracil + H2O <=> 5-Amino-6-(1-D-ribitylamino)uracil + Orthophosphate (R07280, EC 3.1.3.104). Catalysed by FMN hydrolase / 5-amino-6-(5-phospho-D-ribitylamino)uracil phosphatase: AU39_04215; FMN hydrolase / 5-amino-6-(5-phospho-D-ribitylamino)uracil phosphatase: AU39_19375.
(5) New starting compound: D-Ribulose 5-phosphate => L-3,4-Dihydroxybutan-2-one 4-phosphate. D-Ribulose 5-phosphate <=> L-3,4-Dihydroxybutan-2-one 4-phosphate + Formate (R07281, EC 4.1.99.12). Catalysed by 3,4-dihydroxy 2-butanone 4-phosphate synthase: ribB (AU39_15460).
(6) 5-Amino-6-(1-D-ribitylamino)uracil + L-3,4-Dihydroxybutan-2-one 4-phosphate => 6,7-Dimethyl-8-(D-ribityl)lumazine. 5-Amino-6-(1-D-ribitylamino)uracil + L-3,4-Dihydroxybutan-2-one 4-phosphate <=> 6,7-Dimethyl-8-(D-ribityl)lumazine + 2 H2O + Orthophosphate (R04457, EC 2.5.1.78). Catalysed by 6,7-dimethyl-8-ribityllumazine synthase: ribH (AU39_02035).
(7) 6,7-Dimethyl-8-(D-ribityl)lumazine => Riboflavin. 2 6,7-Dimethyl-8-(D-ribityl)lumazine <=> Riboflavin + 5-Amino-6-(1-D-ribitylamino)uracil (R00066, EC 2.5.1.9). Catalysed by riboflavin synthase: AU39_08405.
(8) Riboflavin => FMN. ATP + Riboflavin <=> ADP + FMN (R00549, EC 2.7.1.26). Catalysed by riboflavin kinase / FMN adenylyltransferase: AU39_00220.
(9) FMN => FAD. ATP + FMN <=> Diphosphate + FAD (R00161, EC 2.7.7.2). Catalysed by riboflavin kinase / FMN adenylyltransferase: AU39_00220.

[Further reactions]
  FMN => Riboflavin. FMN + H2O <=> Riboflavin + Orthophosphate (R00548, EC 3.1.3.102, 3.1.3.2). Catalysed by acid phosphatase (class B): aphA (AU39_20810); acid phosphatase (class A): AU39_21155; FMN hydrolase / 5-amino-6-(5-phospho-D-ribitylamino)uracil phosphatase: AU39_04215; FMN hydrolase / 5-amino-6-(5-phospho-D-ribitylamino)uracil phosphatase: AU39_19375.
  Riboflavin => Reduced riboflavin. Reduced riboflavin + NADP+ <=> Riboflavin + NADPH + H+ (R05707, EC 1.5.1.41). Catalysed by NAD(P)H-flavin reductase: fre (AU39_19525).
  FMN => Reduced FMN. Reduced FMN + NAD+ <=> FMN + NADH + H+ (R05705, EC 1.5.1.36, 1.5.1.41). Catalysed by flavin reductase (NADH): hpaC (AU39_04955); NAD(P)H-flavin reductase: fre.
  Dimethylallyl phosphate + Reduced FMN => Prenylated FMNH2. Dimethylallyl phosphate + Reduced FMN <=> Prenylated FMNH2 + Orthophosphate (R11225, EC 2.5.1.129). Catalysed by flavin prenyltransferase: AU39_11835, AU39_14030.
  Riboflavin => Reduced riboflavin. Reduced riboflavin + NAD+ <=> Riboflavin + NADH + H+ (R09750, EC 1.5.1.36, 1.5.1.41). Catalysed by flavin reductase (NADH): hpaC; NAD(P)H-flavin reductase: fre.
  FAD => FADH2. FADH2 + NAD+ <=> FAD + NADH + H+ (R09748, EC 1.5.1.36). Catalysed by flavin reductase (NADH): hpaC.
  Dimethylallyl diphosphate => Dimethylallyl phosphate. Dimethylallyl diphosphate + H2O <=> Dimethylallyl phosphate + Orthophosphate (R12896, EC 3.6.1.-). Catalysed by ADP-ribose diphosphatase: nudF (AU39_15405); phosphatase NudJ: AU39_09405.
  Prenol => Dimethylallyl phosphate. Prenol + ATP <=> Dimethylallyl phosphate + ADP (R12897, EC 2.7.1.-). Catalysed by hydroxyethylthiazole kinase: AU39_10825.

[Modules complete in this genome]
  Riboflavin biosynthesis, plants and bacteria, GTP => riboflavin/FMN/FAD (M00125)
